D-Arginine and D-ornithine metabolism in Brucella suis VBI22
Subsystem of Path2Models BMID000000140389, a genome-scale metabolic model of Brucella suis VBI22. It holds 3 reactions and 1 gene.
The model assigns no subsystems; reactions are grouped by the KEGG pathway of their KEGG reaction, so a group may be only a fragment of its pathway. Arrows are two-way because the pipeline did not curate directions.

reaction | equation | compartment | EC | gene rule | PMID
MNXR15203_i: D-Arginine:2-oxoglutarate aminotransferase | D-argininium(1+) + a 2-oxocarboxylate <=> 5-guanidino-2-oxopentanoate + a D-amino acid | intracellular | 2.6.1.21 | BSVBI22_B0925 | -
MNXR15056_i: D-Ornithine:2-oxoglutarate aminotransferase | D-ornithinium(1+) + a 2-oxocarboxylate <=> 5-amino-2-oxopentanoic acid zwitterion + a D-amino acid | intracellular | 2.6.1.21 | BSVBI22_B0925 | -
MNXR1771_i: D-Ornithine:oxygen oxidoreductase (deaminating) | NH4(+) + 5-amino-2-oxopentanoic acid zwitterion + hydrogen peroxide <=> D-ornithinium(1+) + H2O + dioxygen | intracellular | 1.4.3.3 | BSVBI22_B0925 | -